# Cardiolipin Biosynthesis CL(a-13:0/a-25:0/i-12:0/i-14:0)[rac] (SMP0425686)

Organism: Mus musculus
Category: Metabolite Pathway / Metabolic

## Description
Cardiolipin (CL) is an important component of the inner mitochondrial membrane where it constitutes about 20% of the total lipid composition. It is essential for the optimal function of numerous enzymes that are involved in mitochondrial energy metabolism (Wikipedia). Cardiolipin biosynthesis occurs mainly in the mitochondria, but there also exists an alternative synthesis route for CDP-diacylglycerol that takes place in the endoplasmic reticulum. This second route may supplement this pathway. All membrane-localized enzymes are coloured dark green in the image. First, dihydroxyacetone phosphate (or glycerone phosphate) from glycolysis is used by the cytosolic enzyme glycerol-3-phosphate dehydrogenase [NAD(+)] to synthesize sn-glycerol 3-phosphate. Second, the mitochondrial outer membrane enzyme glycerol-3-phosphate acyltransferase esterifies an acyl-group to the sn-1 position of sn-glycerol 3-phosphate to form 1-acyl-sn-glycerol 3-phosphate (lysophosphatidic acid or LPA). Third, the enzyme 1-acyl-sn-glycerol-3-phosphate acyltransferase converts LPA into phosphatidic acid (PA or 1,2-diacyl-sn-glycerol 3-phosphate) by esterifying an acyl-group to the sn-2 position of the glycerol backbone. PA is then transferred to the inner mitochondrial membrane to continue cardiolipin synthesis. Fourth, magnesium-dependent phosphatidate cytidylyltransferase catalyzes the conversion of PA into CDP-diacylglycerol. Fifth, CDP-diacylglycerol--glycerol-3-phosphate 3-phosphatidyltransferase synthesizes phosphatidylglycerophosphate (PGP). Sixth, phosphatidylglycerophosphatase and protein-tyrosine phosphatase dephosphorylates PGP to form phosphatidylglycerol (PG). Last, cardiolipin synthase catalyzes the synthesis of cardiolipin by transferring a phosphatidyl group from a second CDP-diacylglycerol to PG. It requires a divalent metal cation cofactor.

## References
PMID 3027100, PMID 3755721, PMID 3015943, PMID 1721057, PMID 16682971, PMID 16141072